One subsystem of Lactobacillus rhamnosus strain R709 (Tjmoutinho/Lactobacillus), a genome-scale metabolic model of Lacticaseibacillus rhamnosus: 11 reactions and 7 genes.
The model file names no subsystems; reactions are grouped by the subsystem or pathway that their identifiers have in BiGG, VMH, KEGG or MetaCyc, so a group may be only a fragment of its pathway.

- NADP + 5-Methyltetrahydrofolate <=> NADPH + H+ + 5-10-Methylenetetrahydrofolate in the cytosol. 5-methyltetrahydrofolate:NADP+ oxidoreductase (EC 1.5.1.20), encoded by 47715_._276_._peg_._929.
- NADP + 5-10-Methylenetetrahydrofolate <=> NADPH + 5-10-Methenyltetrahydrofolate in the cytosol. 5,10-methylenetetrahydrofolate:NADP+ oxidoreductase (EC 1.5.1.5), encoded by 47715_._276_._peg_._569 and 47715_._276_._peg_._569.
- H2O + 5-10-Methenyltetrahydrofolate <=> H+ + 10-Formyltetrahydrofolate in the cytosol. 5,10-Methenyltetrahydrofolate 5-hydrolase(decyclizing) (EC 3.5.4.9), encoded by 47715_._276_._peg_._2137 or (47715_._276_._peg_._569 and 47715_._276_._peg_._569).
- ATP + Formate + Tetrahydrofolate <=> ADP + Phosphate + 10-Formyltetrahydrofolate in the cytosol. Formate:tetrahydrofolate ligase (ADP-forming) (EC 6.3.4.3), encoded by 47715_._276_._peg_._2137.
- 2 H+ + Tetrahydrofolate + N-Formyl-GAR <=> H2O + 5-10-Methenyltetrahydrofolate + GAR in the cytosol. rxn03005 (EC 2.1.2.2), encoded by 47715_._276_._peg_._442.
- H2O + 5-10-Methenyltetrahydrofolate <=> H+ + 5-Formyltetrahydrofolate in the cytosol. S-Aminomethyldihydrolipoylprotein:(6S)-tetrahydrofolate aminomethyltransferase (ammonia-forming) (EC 2.1.2.10), encoded by 47715_._276_._peg_._442.
- L-Glutamate + 5-Formyltetrahydrofolate <=> H+ + Tetrahydrofolate + N-Formyl-L-glutamate in the cytosol. 5-Formyltetrahydrofolate:L-glutamate N-formiminotransferase (EC 2.1.2.5), encoded by 47715_._276_._peg_._582.
- NADP + Tetrahydrofolate <=> NADPH + H+ + Dihydrofolate in the cytosol. 5,6,7,8-Tetrahydrofolate:NADP+ oxidoreductase (EC 1.5.1.3), encoded by 47715_._276_._peg_._1612.
- NADP + Dihydrofolate <=> NADPH + H+ + Folate in the cytosol. Dihydrofolate:NADP+ oxidoreductase (EC 1.5.1.3), encoded by 47715_._276_._peg_._1612.
- ATP + 5-Formyltetrahydrofolate => ADP + Phosphate + 5-10-Methenyltetrahydrofolate in the cytosol. 5-Formyltetrahydrofolate cyclo-ligase (ADP-forming) (EC 6.3.3.2), encoded by 47715_._276_._peg_._804.
- NAD + 5-Methyltetrahydrofolate <=> NADH + H+ + 5-10-Methylenetetrahydrofolate in the cytosol. 5-methyltetrahydrofolate:NAD+ oxidoreductase (EC 1.5.1.20), encoded by 47715_._276_._peg_._929.

Genes: 47715_._276_._peg_._929, 47715_._276_._peg_._569, 47715_._276_._peg_._582, 47715_._276_._peg_._2137, 47715_._276_._peg_._804, 47715_._276_._peg_._442, 47715_._276_._peg_._1612

Subsystem: One carbon pool by folate